Porphyrin and chlorophyll metabolism in Gardnerella vaginalis 315-A
Subsystem of 879307.3 (emmamglass/Gardnerella_Pangenome), a genome-scale metabolic model of Gardnerella vaginalis 315-A. It holds 15 reactions and 14 genes.
The model file names no subsystems; reactions are grouped by the subsystem or pathway that their identifiers have in BiGG, VMH, KEGG or MetaCyc, so a group may be only a fragment of its pathway.
The model names genes by KEGG entries, such as paa:Paes_1535. These are probably homologs, not this organism's own genes.

1. 3-vinylbacteriochlorophyllide-a:ferredoxin oxidoreductase (rxn15923_c)
   Chlorophyllide + 2 H+ + Reducedferredoxin <=> 2-deacetyl-2-vinyl bacteriochlorophyllide a + Oxidizedferredoxin  (cytosol)
   Genes: paa:Paes_1535

2. 3-hydroxyethylbacteriochlorophyllide-a:ferredoxin oxidoreductase (rxn15930_c)
   2-devinyl-2-hydroxyethylchlorophyllide a + 2 H+ + Reducedferredoxin <=> 3-Hydroxyethylbacteriochlorophyllide a + Oxidizedferredoxin  (cytosol)
   Genes: paa:Paes_1535

3. S-Adenosyl-L-Methionine:Cobalt-Precorrin-5B (C1)-Methyltransferase (rxn07587_c), EC 2.1.1.195
   Cobalt-precorrin 5B + S-Adenosyl-L-methionine <=> Cobalt-precorrin 6 + S-Adenosyl-homocysteine + H+  (cytosol)
   Genes: fpra:CG447_11805 or pth:PTH_0951

4. Anaerobic Cobalt Chelatase (rxn37661_c), EC 4.99.1.3
   Co2+ + Sirohydrochlorin <=> Cobalt-precorrin 2 + 2 H+  (cytosol)
   Genes: kal:KALB_1452

5. Magnesium-protoporphyrin IX chelatase (rxn38539_c), EC 6.6.1.1
   Mg + Protoporphyrin + H2O + ATP <=> Mg-protoporphyrin IX + ADP + Phosphate + 3 H+  (cytosol)
   Genes: mka:MK0192 or ssan:NX02_18490

6. (S)-4-Amino-5-oxopentanoate 4,5-aminomutase (rxn38136_c), EC 5.4.3.8
   L-Glutamate1-semialdehyde <=> 5-Aminolevulinate  (cytosol)
   Genes: ckp:ckrop_1905

7. CobT (rxn38087_c), EC 2.4.2.21
   Dimethylbenzimidazole + Nicotinate ribonucleotide <=> H+ + Niacin + alpha-Ribazole 5'-phosphate  (cytosol)
   Genes: bpsa:BBU_1201

8. alpha-ribazole 5-phosphate phosphatase (rxn03150_c), EC 3.1.3.73
   alpha-Ribazole 5'-phosphate + H2O => alpha-Ribazole + Phosphate  (cytosol)
   Genes: cjk:jk0669

9. adenosylcobyric acid synthase (glutamine-hydrolysing) (rxn03540_c), EC 6.3.5.10
   Adenosyl cobyrinate diamide + 4 H2O + 4 ATP + 4 L-Glutamine <=> Adenosylcobyric acid + 4 ADP + 4 Phosphate + 4 L-Glutamate + 4 H+  (cytosol)
   Genes: fpra:CG447_11875

10. Glutamate--Trna Ligase (rxn32256_c), EC 6.1.1.17, 6.1.1.24
   tRNA-Glu + ATP + L-Glutamate <=> L-Glutamyl-tRNA-Glu + PPi + AMP + H+  (cytosol)
   Genes: bast:BAST_1520 or gvh:HMPREF9231_0209

11. Coproporphyrinogen-Iii:S-Adenosyl-L-Methionine Oxidoreductase(Decarboxylating) (rxn32318_c), EC 1.3.98.3, 1.3.99.22
   CoproporphyrinogenIII + 2 S-Adenosyl-L-methionine <=> ProtoporphyrinogenIX + 2 5'-Deoxyadenosine + 2 CO2 + 2 L-Methionine  (cytosol)
   Genes: dfo:Dform_00671

12. rxn11665 (rxn11665_c)
   Mg-Protoporphyrin IX 13-monomethyl ester + H2O + A <=> 13(1)-Hydroxy-Mg-protoporphyrin IX 13-monomethyl ester + AH2  (cytosol)
   Genes: cyj:Cyan7822_3999

13. rxn11666 (rxn11666_c)
   13(1)-Hydroxy-Mg-protoporphyrin IX 13-monomethyl ester + A <=> 13(1)-Oxo-Mg-protoporphyrin IX 13-monomethyl ester + AH2  (cytosol)
   Genes: cyj:Cyan7822_3999

14. rxn11667 (rxn11667_c)
   13(1)-Oxo-Mg-protoporphyrin IX 13-monomethyl ester + A <=> Divinylprotochlorophyllide + AH2  (cytosol)
   Genes: cyj:Cyan7822_3999

15. Fe(II):oxygen oxidoreductase (rxn00056_c), EC 1.16.3.1
   4 Fe2+ + O2 + 4 H+ <=> 4 fe3 + 2 H2O  (cytosol)